Cardiolipin Biosynthesis CL(18:1(11Z)/18:0/18:1(9Z)/16:0) (SMP0069966, PW070980)

Organism: Mus musculus
Category: Metabolite Pathway / Metabolic
Propagated by homology from SMP0028507

Steps:
1. NADH + Dihydroxyacetone phosphate + Hydrogen Ion => NAD + Glycerol 3-phosphate; enzyme: Glycerol-3-phosphate dehydrogenase [NAD(+)], cytoplasmic (Gpd1)
2. Glycerol 3-phosphate + cis-Vaccenoyl-CoA => Coenzyme A + LPA(18:1(11Z)/0:0); enzyme: Glycerol-3-phosphate acyltransferase 1, mitochondrial (Gpam)
3. Stearoyl-CoA + LPA(18:1(11Z)/0:0) => Coenzyme A + PA(18:1(11Z)/18:0); enzyme: 1-acyl-sn-glycerol-3-phosphate acyltransferase epsilon (Agpat5)
4. Transport: PA(18:1(11Z)/18:0) [Mitochondrial Outer Membrane] => PA(18:1(11Z)/18:0) [Mitochondrial Inner Membrane]
5. Cytidine triphosphate + PA(18:1(11Z)/18:0) => CDP-DG(18:1(11Z)/18:0) + Pyrophosphate; enzyme: Phosphatidate cytidylyltransferase 2 (Cds2); EC 2.7.7.41
6. CDP-DG(18:1(11Z)/18:0) + Glycerol 3-phosphate => Cytidine monophosphate + PGP(18:1(11Z)/18:0); enzyme: CDP-diacylglycerol--glycerol-3-phosphate 3-phosphatidyltransferase, mitochondrial (Pgs1); EC 2.7.8.5
7. Water + PGP(18:1(11Z)/18:0) => Phosphate + PG(18:1(11Z)/18:0); enzyme: Phosphatidylglycerophosphatase and protein-tyrosine phosphatase 1 (Ptpmt1)
8. CDP-DG(18:1(9Z)/16:0) + PG(18:1(11Z)/18:0) => CL(18:1(11Z)/18:0/18:1(9Z)/16:0) + Cytidine monophosphate; enzyme: Cardiolipin synthase (CMP-forming) (Crls1)

Linked pathways:
Glycolysis via Dihydroxyacetone phosphate

Proteins:
Glycerol-3-phosphate acyltransferase 1, mitochondrial (Gpam, Q61586); Phosphatidylglycerophosphatase and protein-tyrosine phosphatase 1 (Ptpmt1, Q66GT5); CDP-diacylglycerol--glycerol-3-phosphate 3-phosphatidyltransferase, mitochondrial (Pgs1, Q8BHF7); Phosphatidate cytidylyltransferase 2 (Cds2, Q99L43); 1-acyl-sn-glycerol-3-phosphate acyltransferase epsilon (Agpat5, Q9D1E8); Cardiolipin synthase (CMP-forming) (Crls1, Q80ZM8); Glycerol-3-phosphate dehydrogenase [NAD(+)], cytoplasmic (Gpd1, P13707)

Metabolites:
CDP-DG(18:1(11Z)/18:0); CDP-DG(18:1(9Z)/16:0); CL(18:1(11Z)/18:0/18:1(9Z)/16:0); Coenzyme A; Cytidine monophosphate; Cytidine triphosphate; Dihydroxyacetone phosphate; Glycerol 3-phosphate; Hydrogen Ion; LPA(18:1(11Z)/0:0); NAD; NADH; PA(18:1(11Z)/18:0); PG(18:1(11Z)/18:0); PGP(18:1(11Z)/18:0); Phosphate; Pyrophosphate; Stearoyl-CoA; Water; cis-Vaccenoyl-CoA

Summary:
Cardiolipin (CL) is an important component of the inner mitochondrial membrane where it constitutes about 20% of the total lipid composition. It is essential for the optimal function of numerous enzymes that are involved in mitochondrial energy metabolism (Wikipedia). Cardiolipin biosynthesis occurs mainly in the mitochondria, but there also exists an alternative synthesis route for CDP-diacylglycerol that takes place in the endoplasmic reticulum. This second route may supplement this pathway. All membrane-localized enzymes are coloured dark green in the image. First, dihydroxyacetone phosphate (or glycerone phosphate) from glycolysis is used by the cytosolic enzyme glycerol-3-phosphate dehydrogenase [NAD(+)] to synthesize sn-glycerol 3-phosphate. Second, the mitochondrial outer membrane enzyme glycerol-3-phosphate acyltransferase esterifies an acyl-group to the sn-1 position of sn-glycerol 3-phosphate to form 1-acyl-sn-glycerol 3-phosphate (lysophosphatidic acid or LPA). Third, the enzyme 1-acyl-sn-glycerol-3-phosphate acyltransferase converts LPA into phosphatidic acid (PA or 1,2-diacyl-sn-glycerol 3-phosphate) by esterifying an acyl-group to the sn-2 position of the glycerol backbone. PA is then transferred to the inner mitochondrial membrane to continue cardiolipin synthesis. Fourth, magnesium-dependent phosphatidate cytidylyltransferase catalyzes the conversion of PA into CDP-diacylglycerol. Fifth, CDP-diacylglycerol--glycerol-3-phosphate 3-phosphatidyltransferase synthesizes phosphatidylglycerophosphate (PGP). Sixth, phosphatidylglycerophosphatase and protein-tyrosine phosphatase dephosphorylates PGP to form phosphatidylglycerol (PG). Last, cardiolipin synthase catalyzes the synthesis of cardiolipin by transferring a phosphatidyl group from a second CDP-diacylglycerol to PG. It requires a divalent metal cation cofactor.

References:
PMID 22409430